Peptidoglycan biosynthesis in Capnocytophaga sputigena
Subsystem of 1019.50 (emmamglass/PATHGENN), a genome-scale metabolic model of Capnocytophaga sputigena. It holds 6 reactions and 9 genes.
The model file names no subsystems; reactions are grouped by the subsystem or pathway that their identifiers have in BiGG, VMH, KEGG or MetaCyc, so a group may be only a fragment of its pathway.
Identifiers like dsf:UWK_01734 are KEGG genes, often of other species, which seem to stand in for this genome's matching genes.

1. Udp-N-Acetylmuramoyl-L-Alanyl-D-Glutamyl-L-Lysine:Alanyl-D-Alanine Ligase (Adp-Forming) (rxn03140_c), EC 6.3.2.10
   UDP-N-acetylmuramoyl-L-alanyl-D-glutamyl-L-lysine + ATP + Ala-Ala <-> UDP-N-acetylmuramoyl-L-alanyl-D-glutamyl-L-lysyl-D-alanyl-D-alanine + ADP + Phosphate + H+  (cytosol)
   Genes: dsf:UWK_01734 or cspu:CGC55_06570 or net:Neut_0908 or hmo:HM1_1592

2. Undecaprenyl-diphosphate phosphohydrolase (rxn03901_c), EC 3.6.1.27
   Bactoprenyl diphosphate + H2O -> Phosphate + 2 H+ + Undecaprenylphosphate  (cytosol)
   Genes: hhl:Halha_2553 or cspu:CGC55_05970 or cspu:CGC55_02595

3. Udpmurac(Oyl-L-Ala-D-Gamma-Glu-L-Lys-D-Ala-D-Ala):Undecaprenyl-Phosphate Phospho-N-Acetylmuramoyl-Pentapeptide-Transferase (rxn03903_c), EC 2.7.8.13
   Undecaprenylphosphate + UDPMurAc(oyl-L-Ala-D-gamma-Glu-L-Lys-D-Ala-D-Ala) <-> MurAc(oyl-L-Ala-D-gamma-Glu-L-Lys-D-Ala-D-Ala)-diphospho- undecaprenol + UMP  (cytosol)
   Genes: cspu:CGC55_04430

4. Udp-N-Acetylmuramoyl-L-Alanyl-Gamma-D-Glutamyl-Meso-2,6-Diaminopimeloyl-D-Alanyl-D-Alanine:Undecaprenyl-Phosphate Phospho-N-Acetylmuramoyl-Pentapeptide-Transferase (rxn03904_c), EC 2.7.8.13
   Undecaprenylphosphate + UDP-N-acetylmuramoyl-L-alanyl-D-glutamyl-6-carboxy-L-lysyl-D-alanyl- D-alanine <-> Undecaprenyl-diphospho-N-acetylmuramoyl-L-alanyl-D-glutamyl-meso-2-6-diaminopimeloyl-D-alanyl-D-alanine + UMP  (cytosol)
   Genes: cspu:CGC55_04430

5. Udp-N-Acetyl-D-Glucosamine:Undecaprenyl-Diphospho-N-Acetylmuramoyl-L-Alanyl-Gamma-D-Glutamyl-Meso-2,6-Diaminopimeloyl-D-Alanyl-D-Alanine 4-Beta-N-Acetylglucosaminlytransferase (rxn03408_c), EC 2.4.1.227
   UDP-N-acetylglucosamine + Undecaprenyl-diphospho-N-acetylmuramoyl-L-alanyl-D-glutamyl-meso-2-6-diaminopimeloyl-D-alanyl-D-alanine <-> Undecaprenyl-diphospho-N-acetylmuramoyl--N-acetylglucosamine-L-ala-D-glu-meso-2-6-diaminopimeloyl-D-ala-D-ala + UDP  (cytosol)
   Genes: capn:CBG49_09030

6. Udp-N-Acetyl-D-Glucosamine:N-Acetyl-Alpha-D-Muramyl(Oyl-L-Ala-Gamma-D-Glu-L-Lys-D-Ala-D-Ala)-Diphosphoundecaprenol 4-Beta-N-Acetylglucosaminlytransferase (rxn03933_c), EC 2.4.1.227
   UDP-N-acetylglucosamine + MurAc(oyl-L-Ala-D-gamma-Glu-L-Lys-D-Ala-D-Ala)-diphospho- undecaprenol <-> Undecaprenyl-diphospho-N-acetylmuramoyl-(N-acetylglucosamine)-L-alanyl-gamma-D-glutamyl-L-lysyl-D-alanyl-D-alanine + UDP  (cytosol)
   Genes: capn:CBG49_09030

Genes: dsf:UWK_01734, cspu:CGC55_06570, net:Neut_0908, hmo:HM1_1592, cspu:CGC55_04430, capn:CBG49_09030, hhl:Halha_2553, cspu:CGC55_05970, cspu:CGC55_02595